A KEGG organism pathway
Organism: Aggregatibacter aphrophilus NJ8700 (Prokaryotes > Bacteria > other Gammaproteobacteria > Aggregatibacter)
Derived from the reference map by orthology, which does not show that the pathway is active here.

Reaction sequence 1
(1) D-Galactose <=> alpha-D-Galactose (R10619, EC 5.1.3.3). Catalysed by aldose 1-epimerase: NT05HA_1257.
(2) alpha-D-Galactose => alpha-D-Galactose 1-phosphate. ATP + alpha-D-Galactose <=> ADP + alpha-D-Galactose 1-phosphate (R01092, EC 2.7.1.6). Catalysed by galactokinase: NT05HA_1258.
(3) alpha-D-Galactose 1-phosphate + UDP-glucose <=> UDP-alpha-D-galactose + D-Glucose 1-phosphate. UDP-glucose + alpha-D-Galactose 1-phosphate <=> D-Glucose 1-phosphate + UDP-alpha-D-galactose (R00955, EC 2.7.7.12). Catalysed by UDPglucose--hexose-1-phosphate uridylyltransferase: NT05HA_1259.
(4) UDP-alpha-D-galactose <=> UDP-glucose. UDP-glucose <=> UDP-alpha-D-galactose (R00291, EC 5.1.3.2). Catalysed by UDP-glucose 4-epimerase: NT05HA_0455.

Further reactions
UDP-alpha-D-galactose <=> UDP-alpha-D-galactofuranose (R00505, EC 5.4.99.9). Catalysed by UDP-galactopyranose mutase: NT05HA_0636.
D-Tagatose 6-phosphate <=> D-Tagatose 1,6-bisphosphate. D-Tagatose 6-phosphate + ATP <=> D-Tagatose 1,6-bisphosphate + ADP (R03236, EC 2.7.1.11). Catalysed by 6-phosphofructokinase 1: NT05HA_0107.
D-Tagatose 6-phosphate <=> D-Tagatose 1,6-bisphosphate. CTP + D-Tagatose 6-phosphate <=> CDP + D-Tagatose 1,6-bisphosphate (R03237, EC 2.7.1.11). Catalysed by 6-phosphofructokinase 1: NT05HA_0107.
D-Tagatose 6-phosphate <=> D-Tagatose 1,6-bisphosphate. UTP + D-Tagatose 6-phosphate <=> UDP + D-Tagatose 1,6-bisphosphate (R03238, EC 2.7.1.11). Catalysed by 6-phosphofructokinase 1: NT05HA_0107.
D-Tagatose 6-phosphate <=> D-Tagatose 1,6-bisphosphate. ITP + D-Tagatose 6-phosphate <=> IDP + D-Tagatose 1,6-bisphosphate (R03239, EC 2.7.1.11). Catalysed by 6-phosphofructokinase 1: NT05HA_0107.
Lactose => alpha-D-Glucose + D-Galactose. Lactose + H2O <=> alpha-D-Glucose + D-Galactose (R01678, EC 3.2.1.23). Catalysed by beta-galactosidase: NT05HA_0966.
Galactan => D-Galactose. Galactan + H2O <=> D-Galactose + Galactan (R01105, EC 3.2.1.23). Catalysed by beta-galactosidase: NT05HA_0966.
Sucrose => D-Glucose + D-Fructose. Sucrose + H2O <=> D-Fructose + D-Glucose (R00801, EC 3.2.1.26). Catalysed by beta-fructofuranosidase: NT05HA_0978.
Raffinose => Melibiose. Raffinose + H2O <=> Melibiose + D-Fructose (R02410, EC 3.2.1.26). Catalysed by beta-fructofuranosidase: NT05HA_0978.
Stachyose => D-Gal alpha 1->6D-Gal alpha 1->6D-Glucose. Stachyose + H2O <=> D-Gal alpha 1->6D-Gal alpha 1->6D-Glucose + D-Fructose (R03635, EC 3.2.1.26). Catalysed by beta-fructofuranosidase: NT05HA_0978.
D-Glucose 1-phosphate <=> UDP-glucose. UTP + D-Glucose 1-phosphate <=> Diphosphate + UDP-glucose (R00289, EC 2.7.7.9). Catalysed by UTP--glucose-1-phosphate uridylyltransferase: NT05HA_1786.

Name of this pathway: Galactose metabolism - Aggregatibacter aphrophilus NJ8700
KEGG pathway aap00052
Class: Metabolism > Carbohydrate metabolism

Modules complete in this genome
Galactose degradation, Leloir pathway, galactose => alpha-D-glucose-1P (M00632)
UDP-Gal biosynthesis, Gal => UDP-Gal (M00554)
UDP-Galf biosynthesis, UDP-Glc => UDP-Galf (M01004)
